A KEGG organism pathway
Organism: Helicobacter pylori PeCan18 (Prokaryotes > Bacteria > Campylobacterota > Helicobacter)
The steps and any description are KEGG's general ones. This genome's genes are matched to them by orthology.

Reactions:
O-Phospho-4-hydroxy-L-threonine => 2-Amino-3-oxo-4-phosphonooxybutyrate. O-Phospho-4-hydroxy-L-threonine + NAD+ <=> 2-Amino-3-oxo-4-phosphonooxybutyrate + NADH + H+ (R05681, EC 1.1.1.262). Catalysed by 4-hydroxythreonine-4-phosphate dehydrogenase: pdxA (HPPC18_07940).
2-Amino-3-oxo-4-phosphonooxybutyrate => 3-Amino-2-oxopropyl phosphate. 2-Amino-3-oxo-4-phosphonooxybutyrate <=> 3-Amino-2-oxopropyl phosphate + CO2 (R07406, EC 1.1.1.262). Catalysed by 4-hydroxythreonine-4-phosphate dehydrogenase: pdxA.
3-Amino-2-oxopropyl phosphate => Pyridoxine phosphate. 3-Amino-2-oxopropyl phosphate + 1-Deoxy-D-xylulose 5-phosphate <=> Pyridoxine phosphate + Orthophosphate + 2 H2O (R05838, EC 2.6.99.2). Catalysed by pyridoxine 5-phosphate synthase: HPPC18_07935.
O-Phospho-4-hydroxy-L-threonine => 4-Hydroxy-L-threonine. O-Phospho-4-hydroxy-L-threonine + H2O <=> 4-Hydroxy-L-threonine + Orthophosphate (R05086, EC 4.2.3.1). Catalysed by threonine synthase: HPPC18_00510.

This pathway is Vitamin B6 metabolism - Helicobacter pylori PeCan18.
KEGG pathway hca00750
Class: Metabolism > Metabolism of cofactors and vitamins
